RNA polymerase - Cupriavidus sp. ISTL7
KEGG pathway cupr03020
Organism: Cupriavidus sp. ISTL7 (Prokaryotes > Bacteria > Betaproteobacteria > Cupriavidus)
Derived from the reference map by orthology, which does not show that the pathway is active here.
Only part of this genome's gene assignments is listed here.
Class: Genetic Information Processing > Transcription

## Genes
rpoA (IC580_13440): DNA-directed RNA polymerase subunit alpha [K03040; EC 2.7.7.6]
rpoB (IC580_13615): DNA-directed RNA polymerase subunit beta [K03043; EC 2.7.7.6]
rpoC (IC580_13610): DNA-directed RNA polymerase subunit beta' [K03046; EC 2.7.7.6]
